Bacterial chemotaxis - Campylobacter jejuni subsp. doylei 269.97
KEGG pathway cjd02030
Organism: Campylobacter jejuni subsp. doylei 269.97 (Prokaryotes > Bacteria > Campylobacterota > Campylobacter)
Genes are placed on KEGG's reference pathway by orthology. The organism may not use every step.
Class: Cellular Processes > Cell motility

Chemotaxis is the process by which cells sense chemical gradients in their environment and then move towards more favorable conditions. In chemotaxis, events at the receptors control autophosphorylation of the CheA histidine kinase, and the phosphohistidine is the substrate for the response regulator CheY, which catalyzes the transfer of the phosphoryl group to a conserved aspartate. The resulting CheY-P can interact with the switch mechanism in the motor. This interaction causes a change in behavior, such as in direction or speed of rotation of flagella.

## Interactions and regulation (reference wiring, genes placed by orthology)
Key: -> activation, -| inhibition, => induced expression, =| repressed expression, --- binding, -+- dissociation, ..> indirect effect, -/- lost interaction, ... state change.
cheA -> cheY; cheB; cheV (phosphorylation)
cheB -> JJD26997_0612 [mcp] group (JJD26997_0612 [mcp], JJD26997_1720 [mcp], JJD26997_1858 [mcp], JJD26997_1915 [mcp]) (demethylation, inhibition)
JJD26997_0612 [mcp] group -> the complex of cheW + cheA
cheY ..> the complex of fliY/fliN + fliM + fliG
the complex of fliY/fliN + fliM + fliG ..> the complex of JJD26997_1621 [motA] + JJD26997_1622 [motB]
fliY/fliN -| cheY (dephosphorylation)

## Genes
JJD26997_0612: methyl-accepting chemotaxis protein [K03406]
JJD26997_1720: methyl-accepting chemotaxis protein [K03406]
JJD26997_1858: methyl-accepting chemotaxis protein [K03406]
JJD26997_1915: methyl-accepting chemotaxis protein [K03406]
cheA (JJD26997_1687): chemotaxis protein CheA [K03407; EC 2.7.13.3]
cheW (JJD26997_1688): purine-binding chemotaxis protein CheW [K03408]
cheY (JJD26997_0603): chemotaxis protein CheY [K03413]
cheB (JJD26997_0890): protein-glutamate methylesterase CheB [K03412; EC 3.1.1.61, 3.5.1.44]
cheV (JJD26997_1686): chemotaxis protein CheV [K03415]
fliG (JJD26997_1644): flagellar motor switch protein FliG [K02410]
fliM (JJD26997_0070): flagellar motor switch protein FliM [K02416]
fliY (JJD26997_0069): flagellar motor switch protein [K02417]
fliN (JJD26997_1607): flagellar switch protein FliN [K02417]
JJD26997_1621: putative chemotaxis protein MotA [K02556]
JJD26997_1622: putative chemotaxis protein MotB [K02557]
